A KEGG organism pathway
Organism: Chlamydia trachomatis L1/440/LN (Prokaryotes > Bacteria > Chlamydiota > Chlamydia)
Genes are placed on KEGG's reference pathway by orthology. The organism may not use every step.

Reaction sequence 1:
1. Acetyl-[acyl-carrier protein] + Malonyl-[acyl-carrier protein] => Acetoacetyl-[acp]. Acetyl-[acyl-carrier protein] + Malonyl-[acyl-carrier protein] <=> Acetoacetyl-[acp] + CO2 + Acyl-carrier protein (R04355, EC 2.3.1.179). Catalysed by 3-oxoacyl-[acyl-carrier-protein] synthase II: L1440_00822.
2. Acetoacetyl-[acp] <=> (3R)-3-Hydroxybutanoyl-[acyl-carrier protein]. (3R)-3-Hydroxybutanoyl-[acyl-carrier protein] + NADP+ <=> Acetoacetyl-[acp] + NADPH + H+ (R04533, EC 1.1.1.100). Catalysed by 3-oxoacyl-[acyl-carrier protein] reductase: L1440_00244.
3. (3R)-3-Hydroxybutanoyl-[acyl-carrier protein] <=> But-2-enoyl-[acyl-carrier protein]. (3R)-3-Hydroxybutanoyl-[acyl-carrier protein] <=> But-2-enoyl-[acyl-carrier protein] + H2O (R04428, EC 4.2.1.59). Catalysed by 3-hydroxyacyl-[acyl-carrier-protein] dehydratase: L1440_00562.
4. But-2-enoyl-[acyl-carrier protein] <=> Butyryl-[acp]. Butyryl-[acp] + NAD+ <=> But-2-enoyl-[acyl-carrier protein] + NADH + H+ (R04429, EC 1.3.1.9). Catalysed by enoyl-[acyl-carrier protein] reductase I: L1440_00105. Alternatively: Butyryl-[acp] + NADP+ <=> But-2-enoyl-[acyl-carrier protein] + NADPH + H+ (R04430, EC 1.3.1.10). Catalysed by enoyl-[acyl-carrier protein] reductase I: L1440_00105.
5. Butyryl-[acp] + Malonyl-[acyl-carrier protein] => 3-Oxohexanoyl-[acp]. Butyryl-[acp] + Malonyl-[acyl-carrier protein] <=> 3-Oxohexanoyl-[acp] + CO2 + Acyl-carrier protein (R04952, EC 2.3.1.179). Catalysed by 3-oxoacyl-[acyl-carrier-protein] synthase II: L1440_00822.
6. 3-Oxohexanoyl-[acp] <=> (3R)-3-Hydroxyhexanoyl-[acyl-carrier protein]. (3R)-3-Hydroxyhexanoyl-[acyl-carrier protein] + NADP+ <=> 3-Oxohexanoyl-[acp] + NADPH + H+ (R04953, EC 1.1.1.100). Catalysed by 3-oxoacyl-[acyl-carrier protein] reductase: L1440_00244.
7. (3R)-3-Hydroxyhexanoyl-[acyl-carrier protein] <=> trans-Hex-2-enoyl-[acp]. (3R)-3-Hydroxyhexanoyl-[acyl-carrier protein] <=> trans-Hex-2-enoyl-[acp] + H2O (R04954, EC 4.2.1.59). Catalysed by 3-hydroxyacyl-[acyl-carrier-protein] dehydratase: L1440_00562.
8. trans-Hex-2-enoyl-[acp] <=> Hexanoyl-[acp]. Hexanoyl-[acp] + NAD+ <=> trans-Hex-2-enoyl-[acp] + NADH + H+ (R04955, EC 1.3.1.9). Catalysed by enoyl-[acyl-carrier protein] reductase I: L1440_00105. Alternatively: Hexanoyl-[acp] + NADP+ <=> trans-Hex-2-enoyl-[acp] + NADPH + H+ (R04956, EC 1.3.1.10). Catalysed by enoyl-[acyl-carrier protein] reductase I: L1440_00105.
9. Hexanoyl-[acp] + Malonyl-[acyl-carrier protein] => 3-Oxooctanoyl-[acp]. Hexanoyl-[acp] + Malonyl-[acyl-carrier protein] <=> 3-Oxooctanoyl-[acp] + CO2 + Acyl-carrier protein (R04957, EC 2.3.1.179). Catalysed by 3-oxoacyl-[acyl-carrier-protein] synthase II: L1440_00822.
10. 3-Oxooctanoyl-[acp] <=> (3R)-3-Hydroxyoctanoyl-[acyl-carrier protein]. (3R)-3-Hydroxyoctanoyl-[acyl-carrier protein] + NADP+ <=> 3-Oxooctanoyl-[acp] + NADPH + H+ (R04536, EC 1.1.1.100). Catalysed by 3-oxoacyl-[acyl-carrier protein] reductase: L1440_00244.
11. (3R)-3-Hydroxyoctanoyl-[acyl-carrier protein] <=> trans-Oct-2-enoyl-[acp]. (3R)-3-Hydroxyoctanoyl-[acyl-carrier protein] <=> trans-Oct-2-enoyl-[acp] + H2O (R04537, EC 4.2.1.59). Catalysed by 3-hydroxyacyl-[acyl-carrier-protein] dehydratase: L1440_00562.
12. trans-Oct-2-enoyl-[acp] <=> Octanoyl-[acp]. Octanoyl-[acp] + NAD+ <=> trans-Oct-2-enoyl-[acp] + NADH + H+ (R04958, EC 1.3.1.9). Catalysed by enoyl-[acyl-carrier protein] reductase I: L1440_00105. Alternatively: Octanoyl-[acp] + NADP+ <=> trans-Oct-2-enoyl-[acp] + NADPH + H+ (R04959, EC 1.3.1.10). Catalysed by enoyl-[acyl-carrier protein] reductase I: L1440_00105.
13. Octanoyl-[acp] + Malonyl-[acyl-carrier protein] => 3-Oxodecanoyl-[acp]. Octanoyl-[acp] + Malonyl-[acyl-carrier protein] <=> 3-Oxodecanoyl-[acp] + CO2 + Acyl-carrier protein (R04960, EC 2.3.1.179). Catalysed by 3-oxoacyl-[acyl-carrier-protein] synthase II: L1440_00822.
14. 3-Oxodecanoyl-[acp] <=> (3R)-3-Hydroxydecanoyl-[acyl-carrier protein]. (3R)-3-Hydroxydecanoyl-[acyl-carrier protein] + NADP+ <=> 3-Oxodecanoyl-[acp] + NADPH (R04534, EC 1.1.1.100). Catalysed by 3-oxoacyl-[acyl-carrier protein] reductase: L1440_00244.
15. (3R)-3-Hydroxydecanoyl-[acyl-carrier protein] <=> trans-Dec-2-enoyl-[acp]. (3R)-3-Hydroxydecanoyl-[acyl-carrier protein] <=> trans-Dec-2-enoyl-[acp] + H2O (R04535, EC 4.2.1.59). Catalysed by 3-hydroxyacyl-[acyl-carrier-protein] dehydratase: L1440_00562.
16. trans-Dec-2-enoyl-[acp] <=> Decanoyl-[acp]. Decanoyl-[acp] + NAD+ <=> trans-Dec-2-enoyl-[acp] + NADH + H+ (R04961, EC 1.3.1.9). Catalysed by enoyl-[acyl-carrier protein] reductase I: L1440_00105. Alternatively: Decanoyl-[acp] + NADP+ <=> trans-Dec-2-enoyl-[acp] + NADPH + H+ (R04962, EC 1.3.1.10). Catalysed by enoyl-[acyl-carrier protein] reductase I: L1440_00105.
17. Decanoyl-[acp] + Malonyl-[acyl-carrier protein] => 3-Oxododecanoyl-[acp]. Decanoyl-[acp] + Malonyl-[acyl-carrier protein] <=> 3-Oxododecanoyl-[acp] + CO2 + Acyl-carrier protein (R04963, EC 2.3.1.179). Catalysed by 3-oxoacyl-[acyl-carrier-protein] synthase II: L1440_00822.
18. 3-Oxododecanoyl-[acp] <=> (3R)-3-Hydroxydodecanoyl-[acyl-carrier protein]. (3R)-3-Hydroxydodecanoyl-[acyl-carrier protein] + NADP+ <=> 3-Oxododecanoyl-[acp] + NADPH + H+ (R04964, EC 1.1.1.100). Catalysed by 3-oxoacyl-[acyl-carrier protein] reductase: L1440_00244.
19. (3R)-3-Hydroxydodecanoyl-[acyl-carrier protein] <=> trans-Dodec-2-enoyl-[acp]. (3R)-3-Hydroxydodecanoyl-[acyl-carrier protein] <=> trans-Dodec-2-enoyl-[acp] + H2O (R04965, EC 4.2.1.59). Catalysed by 3-hydroxyacyl-[acyl-carrier-protein] dehydratase: L1440_00562.
20. trans-Dodec-2-enoyl-[acp] <=> Dodecanoyl-[acyl-carrier protein]. Dodecanoyl-[acyl-carrier protein] + NAD+ <=> trans-Dodec-2-enoyl-[acp] + NADH + H+ (R04724, EC 1.3.1.9). Catalysed by enoyl-[acyl-carrier protein] reductase I: L1440_00105. Alternatively: Dodecanoyl-[acyl-carrier protein] + NADP+ <=> trans-Dodec-2-enoyl-[acp] + NADPH + H+ (R04725, EC 1.3.1.10). Catalysed by enoyl-[acyl-carrier protein] reductase I: L1440_00105.
21. Dodecanoyl-[acyl-carrier protein] + Malonyl-[acyl-carrier protein] => 3-Oxotetradecanoyl-[acp]. Dodecanoyl-[acyl-carrier protein] + Malonyl-[acyl-carrier protein] <=> 3-Oxotetradecanoyl-[acp] + CO2 + Acyl-carrier protein (R04726, EC 2.3.1.179). Catalysed by 3-oxoacyl-[acyl-carrier-protein] synthase II: L1440_00822.
22. 3-Oxotetradecanoyl-[acp] <=> (3R)-3-Hydroxytetradecanoyl-[acyl-carrier protein]. (3R)-3-Hydroxytetradecanoyl-[acyl-carrier protein] + NADP+ <=> 3-Oxotetradecanoyl-[acp] + NADPH + H+ (R04566, EC 1.1.1.100). Catalysed by 3-oxoacyl-[acyl-carrier protein] reductase: L1440_00244.
23. (3R)-3-Hydroxytetradecanoyl-[acyl-carrier protein] <=> trans-Tetradec-2-enoyl-[acp]. (3R)-3-Hydroxytetradecanoyl-[acyl-carrier protein] <=> trans-Tetradec-2-enoyl-[acp] + H2O (R04568, EC 4.2.1.59). Catalysed by 3-hydroxyacyl-[acyl-carrier-protein] dehydratase: L1440_00562.
24. trans-Tetradec-2-enoyl-[acp] <=> Tetradecanoyl-[acp]. Tetradecanoyl-[acp] + NAD+ <=> trans-Tetradec-2-enoyl-[acp] + NADH + H+ (R04966, EC 1.3.1.9). Catalysed by enoyl-[acyl-carrier protein] reductase I: L1440_00105. Alternatively: Tetradecanoyl-[acp] + NADP+ <=> trans-Tetradec-2-enoyl-[acp] + NADPH + H+ (R04967, EC 1.3.1.10). Catalysed by enoyl-[acyl-carrier protein] reductase I: L1440_00105.
25. Tetradecanoyl-[acp] + Malonyl-[acyl-carrier protein] => 3-Oxohexadecanoyl-[acp]. Tetradecanoyl-[acp] + Malonyl-[acyl-carrier protein] <=> 3-Oxohexadecanoyl-[acp] + CO2 + Acyl-carrier protein (R04968, EC 2.3.1.179). Catalysed by 3-oxoacyl-[acyl-carrier-protein] synthase II: L1440_00822.
26. 3-Oxohexadecanoyl-[acp] <=> (3R)-3-Hydroxypalmitoyl-[acyl-carrier protein]. (3R)-3-Hydroxypalmitoyl-[acyl-carrier protein] + NADP+ <=> 3-Oxohexadecanoyl-[acp] + NADPH + H+ (R04543, EC 1.1.1.100). Catalysed by 3-oxoacyl-[acyl-carrier protein] reductase: L1440_00244.
27. (3R)-3-Hydroxypalmitoyl-[acyl-carrier protein] <=> trans-Hexadec-2-enoyl-[acp]. (3R)-3-Hydroxypalmitoyl-[acyl-carrier protein] <=> trans-Hexadec-2-enoyl-[acp] + H2O (R04544, EC 4.2.1.59). Catalysed by 3-hydroxyacyl-[acyl-carrier-protein] dehydratase: L1440_00562.
28. trans-Hexadec-2-enoyl-[acp] <=> Hexadecanoyl-[acp]. Hexadecanoyl-[acp] + NAD+ <=> trans-Hexadec-2-enoyl-[acp] + NADH + H+ (R04969, EC 1.3.1.9). Catalysed by enoyl-[acyl-carrier protein] reductase I: L1440_00105. Alternatively: Hexadecanoyl-[acp] + NADP+ <=> trans-Hexadec-2-enoyl-[acp] + NADPH + H+ (R04970, EC 1.3.1.10). Catalysed by enoyl-[acyl-carrier protein] reductase I: L1440_00105.

Reaction sequence 2 (genes listed for only part of it):
1. Acetyl-CoA <=> Malonyl-CoA. ATP + Acetyl-CoA + HCO3- <=> ADP + Orthophosphate + Malonyl-CoA (R00742, EC 6.4.1.2). Catalysed by acetyl-CoA carboxylase, biotin carboxylase subunit: L1440_00126; acetyl-CoA carboxylase carboxyl transferase subunit alpha: L1440_00272; acetyl-CoA carboxylase carboxyl transferase subunit beta: L1440_00300; acetyl-CoA carboxylase biotin carboxyl carrier protein: L1440_00125.
2. Malonyl-CoA => Malonyl-[acyl-carrier protein]. Malonyl-CoA + Acyl-carrier protein <=> CoA + Malonyl-[acyl-carrier protein] (R01626, EC 2.3.1.39). Catalysed by [acyl-carrier-protein] S-malonyltransferase: L1440_00245.
3. From the substrate of step 1: Acetyl-CoA => Acetyl-[acyl-carrier protein]. Reaction R01624. No gene is listed for this step.
4. Acetyl-[acyl-carrier protein] + Malonyl-[acyl-carrier protein] => Acetoacetyl-[acp]. Reaction R04355 (L1440_00822), as in step 1 of reaction sequence 1.
* Alternative to steps 3-4: Acetyl-CoA + Malonyl-[acyl-carrier protein] => Acetoacetyl-[acp]. Acetyl-CoA + Malonyl-[acyl-carrier protein] <=> Acetoacetyl-[acp] + CoA + CO2 (R10707, EC 2.3.1.180). Catalysed by 3-oxoacyl-[acyl-carrier-protein] synthase III: L1440_00246.

Further reactions:
* Acyl-[acyl-carrier protein] + Malonyl-[acyl-carrier protein] => 3-Oxoacyl-[acyl-carrier protein]. Acyl-[acyl-carrier protein] + Malonyl-[acyl-carrier protein] <=> 3-Oxoacyl-[acyl-carrier protein] + CO2 + Acyl-carrier protein (R02768, EC 2.3.1.179). Catalysed by 3-oxoacyl-[acyl-carrier-protein] synthase II: L1440_00822.
* 3-Oxoacyl-[acyl-carrier protein] <=> (3R)-3-Hydroxyacyl-[acyl-carrier protein]. (3R)-3-Hydroxyacyl-[acyl-carrier protein] + NADP+ <=> 3-Oxoacyl-[acyl-carrier protein] + NADPH + H+ (R02767, EC 1.1.1.100). Catalysed by 3-oxoacyl-[acyl-carrier protein] reductase: L1440_00244.
* (3R)-3-Hydroxyacyl-[acyl-carrier protein] <=> trans-2,3-Dehydroacyl-[acyl-carrier protein]. (3R)-3-Hydroxyacyl-[acyl-carrier protein] <=> trans-2,3-Dehydroacyl-[acyl-carrier protein] + H2O (R10208, EC 4.2.1.59). Catalysed by 3-hydroxyacyl-[acyl-carrier-protein] dehydratase: L1440_00562.
* trans-2,3-Dehydroacyl-[acyl-carrier protein] <=> Acyl-[acyl-carrier protein]. Acyl-[acyl-carrier protein] + NAD+ <=> trans-2,3-Dehydroacyl-[acyl-carrier protein] + NADH + H+ (R01403, EC 1.3.1.9). Catalysed by enoyl-[acyl-carrier protein] reductase I: L1440_00105.
* trans-2,3-Dehydroacyl-[acyl-carrier protein] <=> Acyl-[acyl-carrier protein]. Acyl-[acyl-carrier protein] + NADP+ <=> trans-2,3-Dehydroacyl-[acyl-carrier protein] + NADPH + H+ (R01404, EC 1.3.1.10). Catalysed by enoyl-[acyl-carrier protein] reductase I: L1440_00105.
* Hexadecanoyl-[acp] + Malonyl-[acyl-carrier protein] => 3-Oxostearoyl-[acp]. Hexadecanoyl-[acp] + Malonyl-[acyl-carrier protein] <=> 3-Oxostearoyl-[acp] + Acyl-carrier protein + CO2 (R07762, EC 2.3.1.179). Catalysed by 3-oxoacyl-[acyl-carrier-protein] synthase II: L1440_00822.
* 3-Oxostearoyl-[acp] <=> (3R)-3-Hydroxyoctadecanoyl-[acyl-carrier protein]. 3-Oxostearoyl-[acp] + NADPH + H+ <=> (3R)-3-Hydroxyoctadecanoyl-[acyl-carrier protein] + NADP+ (R07763, EC 1.1.1.100). Catalysed by 3-oxoacyl-[acyl-carrier protein] reductase: L1440_00244.
* (3R)-3-Hydroxyoctadecanoyl-[acyl-carrier protein] <=> (2E)-Octadecenoyl-[acp]. (3R)-3-Hydroxyoctadecanoyl-[acyl-carrier protein] <=> (2E)-Octadecenoyl-[acp] + H2O (R07764, EC 2.3.1.-, 4.2.1.-). Catalysed by 3-hydroxyacyl-[acyl-carrier-protein] dehydratase: L1440_00562.
* (2E)-Octadecenoyl-[acp] <=> Octadecanoyl-[acyl-carrier protein]. (2E)-Octadecenoyl-[acp] + NADH + H+ <=> Octadecanoyl-[acyl-carrier protein] + NAD+ (R07765, EC 1.3.1.9). Catalysed by enoyl-[acyl-carrier protein] reductase I: L1440_00105.

Compounds on the reference map, across all species:
Acetyl-CoA; Malonyl-CoA; Palmitoyl-CoA; Acyl-[acyl-carrier protein]; Acyl-carrier protein; Hexadecanoic acid; Malonate; Long-chain fatty acid; 3-Oxoacyl-[acyl-carrier protein]; trans-2,3-Dehydroacyl-[acyl-carrier protein]; (9Z)-Octadecenoic acid; Oleoyl-[acyl-carrier protein]; Malonyl-[acyl-carrier protein]; (3R)-3-Hydroxyacyl-[acyl-carrier protein]; Octadecanoic acid; Decanoic acid; Dodecanoic acid; Long-chain acyl-CoA; Acetyl-[acyl-carrier protein]; Octadecanoyl-[acyl-carrier protein]; cis-Dec-3-enoyl-[acp]; But-2-enoyl-[acyl-carrier protein]; (3R)-3-Hydroxybutanoyl-[acyl-carrier protein]; (3R)-3-Hydroxydecanoyl-[acyl-carrier protein]; (3R)-3-Hydroxyoctanoyl-[acyl-carrier protein]; (3R)-3-Hydroxypalmitoyl-[acyl-carrier protein]; (3R)-3-Hydroxytetradecanoyl-[acyl-carrier protein]; Dodecanoyl-[acyl-carrier protein]; Acetoacetyl-[acp]; Butyryl-[acp]; 3-Oxohexanoyl-[acp]; (3R)-3-Hydroxyhexanoyl-[acyl-carrier protein]; trans-Hex-2-enoyl-[acp]; Hexanoyl-[acp]; 3-Oxooctanoyl-[acp]; trans-Oct-2-enoyl-[acp]; Octanoyl-[acp]; 3-Oxodecanoyl-[acp]; trans-Dec-2-enoyl-[acp]; Decanoyl-[acp]; 3-Oxododecanoyl-[acp]; (3R)-3-Hydroxydodecanoyl-[acyl-carrier protein]; trans-Dodec-2-enoyl-[acp]; 3-Oxotetradecanoyl-[acp]; trans-Tetradec-2-enoyl-[acp]; Tetradecanoyl-[acp]; 3-Oxohexadecanoyl-[acp]; trans-Hexadec-2-enoyl-[acp]; Hexadecanoyl-[acp]; Octanoic acid; Tetradecanoic acid; (9Z)-Hexadecenoic acid; 3-Oxostearoyl-[acp]; (3R)-3-Hydroxyoctadecanoyl-[acyl-carrier protein]; (2E)-Octadecenoyl-[acp]; Hexadecenoyl-[acyl-carrier protein]; Long-chain acyl-[acyl-carrier protein]; n-7 Unsaturated acyl-[acyl-carrier protein]

This pathway is Fatty acid biosynthesis - Chlamydia trachomatis L1/440/LN.
KEGG pathway ctll00061
Class: Metabolism > Lipid metabolism

Modules complete in this genome:
* Fatty acid biosynthesis, initiation (M00082)
* Fatty acid biosynthesis, elongation (M00083)

Related pathways:
* Citrate cycle (TCA cycle); Glycerolipid metabolism; Glycerophospholipid metabolism; Pyruvate metabolism; Lipoic acid metabolism
